Caprolactam degradation in Rattus norvegicus
Subsystem of Path2Models BMID000000140404, a genome-scale metabolic model of Rattus norvegicus. It holds 2 reactions and 4 genes.
The model assigns no subsystems; reactions are grouped by the KEGG pathway of their KEGG reaction, so a group may be only a fragment of its pathway. Arrows are two-way because the pipeline did not curate directions.

reaction | equation | compartment | EC | gene rule | PMID
MNXR60329_i: (3S)-3-hydroxyacyl-CoA hydro-lyase | H2O + 2,3-didehydroadipoyl-CoA <-> 3-hydroxyadipyl-CoA | intracellular | 4.2.1.17 | Echs1 or Echs1 or Hadha or Ehhadh | -
MNXR60328_i: (S)-3-hydroxyacyl-CoA:NAD+ oxidoreductase | H(+) + NADH(2-) + 3-oxoadipyl-CoA(5-) <-> 3-hydroxyadipyl-CoA + NAD(+) | intracellular | 1.1.1.157, 1.1.1.35 | Hadh or Ehhadh | -

Genes: Echs1, Hadha, Ehhadh, Hadh